Cardiolipin Biosynthesis CL(10:0/14:0/18:1(11Z)/24:1(11Z)) (SMP0003361, PW004159)

Organism: Saccharomyces cerevisiae
Category: Metabolite Pathway / Metabolic

Summary:
The biosynthesis of cardiolipin (CL) begins in the endoplasmic reticulum. Glycerone phosphate interacts with an NADPH resulting in the release of NADP and glycerol 3-phosphate. Glycerol 3-phosphate reacts with glycerol-3-phosphate O-acyltransferase resulting in the release of 1-acyl-sn-glycerol 3-phosphate (lysophosphatidic acid or LysoPA). The resulting compound reacts with an acyl-CoA via lysophosphatidate acyltransferase, resulting in the release of a phosphatidic acid (PA or 1,2-diacyl-sn-glycerol 3-phosphate). Phosphatidic acid is transported to the mitochondrial outer membrane. Once in, it gets transported into the mitochondrial inner membrane. The phosphatidic acid reacts with cytidine triphosphate through a phosphatidate cytidyltransferase resulting in the release of a CDP-diacylglycerol (CDP-DG). The resulting compound reacts with a glycerol 3-phosphate through a CDP-diacylglycerol-glycerol-3-phosphate 3-phosphatidyltransferase resulting in the release of cytidine monophosphate and phosphatidylglycerophosphate (PGP). PGP reacts with phosphatidylglycerophosphatase GEP4 resulting in the release of phosphatidylglycerol (PG). PG reacts with a CDP-DG through a cardiolipin synthase resulting in the release of CL and cytidine monophosphate. Cardiolipin remodelling begins with the removal of an acyl chain to form 1-monolysocardiolipin (1-MLCL) via the lipase Cld1p. This is followed by the enzyme Taz1p transferring an acyl chain from a phospholipid (e.g. phosphatidylcholine) to reform cardiolipin.

Steps:
1. Hydrogen Ion + Glycerone phosphate + NADPH => NADP + Glycerol 3-phosphate
2. (2E)-Hexadecenoyl-CoA + Glycerol 3-phosphate => Coenzyme A + 1-palmitoylglycerol 3-phosphate; catalysed by Glycerol-3-phosphate O-acyltransferase (GPT2, SCT1)
3. Palmityl-CoA + 1-palmitoylglycerol 3-phosphate => Coenzyme A + PA(10:0/14:0); catalysed by oleoyl-CoA: lysophosphatidate acyltransferase (LOA1, ALE1, TGL4, SLC1, TGL5)
4. Transport: PA(10:0/14:0) [Mitochondrial Outer Membrane] => PA(10:0/14:0) [Inner Membrane]; transporter: Ups1/Mdm35p heterodimer (UPS1, MDM35)
5. Transport: PA(10:0/14:0) [Endoplasmic Reticulum] => PA(10:0/14:0) [Mitochondrial Outer Membrane]; transporter: ERMES COMPLEX (MMM1, MDM12, MDM10, MDM34)
6. PA(10:0/14:0) + Cytidine triphosphate + Hydrogen Ion => CDP-DG(10:0/14:0) + Pyrophosphate; catalysed by Phosphatidate cytidylyltransferase (CDS1, TAM41); EC 2.7.7.41
7. CDP-DG(10:0/14:0) + Glycerol 3-phosphate => Cytidine monophosphate + PGP(16:0/16:0) + Hydrogen Ion; catalysed by CDP-diacylglycerol--glycerol-3-phosphate 3-phosphatidyltransferase (PGS1); EC 2.7.8.5
8. Water + PGP(16:0/16:0) => PG(16:0/16:0) + Phosphate; catalysed by Phosphatidylglycerophosphatase GEP4, mitochondrial (GEP4); EC 3.1.3.27
9. PG(16:0/16:0) + CDP-DG(18:1(11Z)/24:1(11Z)) => Cytidine monophosphate + CL(10:0/14:0/18:1(11Z)/24:1(11Z)) + Hydrogen Ion; catalysed by Cardiolipin synthase (CMP-forming) (CRD1); EC 2.7.8.41
10. CL(10:0/14:0/18:1(11Z)/24:1(11Z)) => CL(10:0/14:0/18:1(11Z)/24:1(11Z)) (the change is not specified)
11. CL(10:0/14:0/18:1(11Z)/24:1(11Z)) => 1-MLCL(0:0/16:0/16:0/16:0); catalysed by lipase Cldp1 (CENPK1137D_3078)
12. 1-MLCL(0:0/16:0/16:0/16:0) => 2-MLCL(16:0/16:0/16:0/0:0)
13. 2-MLCL(16:0/16:0/16:0/0:0) => 2-MLCL(16:0/16:0/16:0/0:0) (the change is not specified)
14. 2-MLCL(16:0/16:0/16:0/0:0) => CL(10:0/14:0/18:1(11Z)/24:1(11Z)); catalysed by transacylase Taz1p (CENPK1137D_1833)

Proteins:
Glycerol-3-phosphate O-acyltransferase 2 (GPT2, P36148); Glycerol-3-phosphate O-acyltransferase 1 (SCT1, P32784); acyl-CoA:lyso-phospholipid acyltransferase (ALE1, Q08548); Probable 1-acyl-sn-glycerol-3-phosphate acyltransferase (SLC1, P33333); Lipase 4 (TGL4, P36165); Lysophosphatidic acid:oleoyl-CoA acyltransferase 1 (LOA1, Q06508); Lipase 5 (TGL5, Q12043); CDP-diacylglycerol--glycerol-3-phosphate 3-phosphatidyltransferase (PGS1, P25578); Phosphatidate cytidylyltransferase, mitochondrial (TAM41, P53230); Phosphatidylglycerophosphatase GEP4, mitochondrial (GEP4, P38812); Protein UPS1, mitochondrial (UPS1, Q05776); Mitochondrial distribution and morphology protein 34 (MDM34, P53083); Phosphatidate cytidylyltransferase (CDS1, P38221); Mitochondrial distribution and morphology protein 35 (MDM35, O60200); Maintenance of mitochondrial morphology protein 1 (MMM1, P41800); Mitochondrial distribution and morphology protein 10 (MDM10, P18409); Mitochondrial distribution and morphology protein 12 (MDM12, Q92328); Cardiolipin synthase (CMP-forming) (CRD1, Q07560); lipase Cldp1 (CENPK1137D_3078, N1P9W4); transacylase Taz1p (CENPK1137D_1833, N1NWI7)

Metabolites:
(2E)-Hexadecenoyl-CoA; 1-MLCL(0:0/16:0/16:0/16:0); 1-palmitoylglycerol 3-phosphate; 2-MLCL(16:0/16:0/16:0/0:0); CDP-DG(10:0/14:0); CDP-DG(18:1(11Z)/24:1(11Z)); CL(10:0/14:0/18:1(11Z)/24:1(11Z)); Coenzyme A; Cytidine monophosphate; Cytidine triphosphate; Glycerol 3-phosphate; Glycerone phosphate; Hydrogen Ion; NADP; NADPH; PA(10:0/14:0); PG(16:0/16:0); PGP(16:0/16:0); Palmityl-CoA; Phosphate; Pyrophosphate; Water

References:
PMID 8196651, PMID 7961476, PMID 15210723, PMID 7476212, PMID 8789261, PMID 9169874, PMID 11544256, PMID 8196765, PMID 24374639, PMID 7608137, PMID 1332308, PMID 8972579, PMID 8203164